Pathway: Purine metabolism - Limnohabitans sp. DCL3
KEGG pathway lik00230
Organism: Limnohabitans sp. DCL3 (Prokaryotes > Bacteria > Betaproteobacteria > Limnohabitans)
Projected from a reference pathway through KEGG orthologs, so not all of it need apply to this organism.
Only part of this genome's gene assignments is listed here.
Class: Metabolism > Nucleotide metabolism

## Guanine ribonucleotide biosynthesis, IMP => GDP,GTP (module M00050, partly present)
1. IMP => Xanthosine 5'-phosphate. Reaction R01130.
2. Xanthosine 5'-phosphate => GMP. ATP + Xanthosine 5'-phosphate + Ammonia <=> AMP + Diphosphate + GMP (R01230, EC 6.3.5.2). Catalysed by GMP synthase (glutamine-hydrolysing): guaA (ACHEXK_06220). Alternatively: ATP + Xanthosine 5'-phosphate + L-Glutamine + H2O <=> AMP + Diphosphate + GMP + L-Glutamate (R01231, EC 6.3.5.2). Catalysed by GMP synthase (glutamine-hydrolysing): guaA.
3. GMP <=> GDP. Reaction R00332.
4. GDP <=> GTP. ATP + GDP <=> ADP + GTP (R00330, EC 2.7.4.6). Catalysed by nucleoside-diphosphate kinase: ndk (ACHEXK_06425).

## Further reactions
  5'-Phosphoribosyl-N-formylglycinamide => 2-(Formamido)-N1-(5'-phosphoribosyl)acetamidine. ATP + 5'-Phosphoribosyl-N-formylglycinamide + L-Glutamine + H2O <=> ADP + Orthophosphate + 2-(Formamido)-N1-(5'-phosphoribosyl)acetamidine + L-Glutamate (R04463, EC 6.3.5.3). Catalysed by phosphoribosylformylglycinamidine synthase: purL (ACHEXK_06615).
  2-(Formamido)-N1-(5'-phosphoribosyl)acetamidine => Aminoimidazole ribotide. ATP + 2-(Formamido)-N1-(5'-phosphoribosyl)acetamidine <=> ADP + Orthophosphate + Aminoimidazole ribotide (R04208, EC 6.3.3.1). Catalysed by phosphoribosylformylglycinamidine cyclo-ligase: purM (ACHEXK_03590).
  1-(5'-Phosphoribosyl)-5-amino-4-imidazolecarboxamide => 1-(5'-Phosphoribosyl)-5-formamido-4-imidazolecarboxamide. 10-Formyltetrahydrofolate + 1-(5'-Phosphoribosyl)-5-amino-4-imidazolecarboxamide <=> Tetrahydrofolate + 1-(5'-Phosphoribosyl)-5-formamido-4-imidazolecarboxamide (R04560, EC 2.1.2.3). Catalysed by phosphoribosylaminoimidazolecarboxamide formyltransferase / IMP cyclohydrolase: purH (ACHEXK_02075).
  1-(5'-Phosphoribosyl)-5-formamido-4-imidazolecarboxamide <=> IMP. IMP + H2O <=> 1-(5'-Phosphoribosyl)-5-formamido-4-imidazolecarboxamide (R01127, EC 3.5.4.10). Catalysed by phosphoribosylaminoimidazolecarboxamide formyltransferase / IMP cyclohydrolase: purH.
  ADP <=> ATP. ATP + NDP <=> ADP + Nucleoside triphosphate (R00331, EC 2.7.4.6). Catalysed by nucleoside-diphosphate kinase: ndk.
  dADP <=> dATP. ATP + dADP <=> ADP + dATP (R01137, EC 2.7.4.6). Catalysed by nucleoside-diphosphate kinase: ndk.
  Urea => HCO3- + Ammonia. Urea + 2 H2O <=> HCO3- + 2 Ammonia (R13420, EC 3.5.1.5). Catalysed by urease subunit alpha: ureC (ACHEXK_10800).
  dGDP <=> dGTP. ATP + dGDP <=> ADP + dGTP (R01857, EC 2.7.4.6). Catalysed by nucleoside-diphosphate kinase: ndk.
  dZDP => dZTP. dZDP + ATP <=> dZTP + ADP (R12853, EC 2.7.4.6). Catalysed by nucleoside-diphosphate kinase: ndk.
  IDP <=> ITP. ATP + IDP <=> ADP + ITP (R00722, EC 2.7.4.6). Catalysed by nucleoside-diphosphate kinase: ndk.
  dIDP <=> dITP. ATP + dIDP <=> ADP + dITP (R03530, EC 2.7.4.6). Catalysed by nucleoside-diphosphate kinase: ndk.
  Sulfate => Adenylyl sulfate. ATP + Sulfate <=> Diphosphate + Adenylyl sulfate (R00529, EC 2.7.7.4). Catalysed by sulfate adenylyltransferase subunit 2: cysD (ACHEXK_08590).

## Modules complete in this genome
  De novo purine biosynthesis, PRPP + glutamine => IMP (M00048)
  Adenine ribonucleotide biosynthesis, IMP => ADP,ATP (M00049)
